Phycisphaera-mikurensis (paromita98/RECONSTRUCTION-OF-GENOME-SCALE-METABOLIC-MODEL): D-fructuronate degradation
Organism: Phycisphaera mikurensis
5 reactions and 2 genes.

- ATP + 2-keto-3-deoxygluconate → H+ + ADP + 2-Keto-3-deoxy-6-phosphogluconate in the cytosol. ATP:2-dehydro-3-deoxy-D-gluconate 6-phosphotransferase (EC 2.7.1.178, 2.7.1.45), encoded by NC_017080_1_3319311_3320360.
- 2-Keto-3-deoxy-6-phosphogluconate ⇌ Pyruvate + Glyceraldehyde3-phosphate in the cytosol. 2-dehydro-3-deoxy-D-gluconate-6-phosphate D-glyceraldehyde-3-phosphate-lyase (EC 4.1.2.55, 4.1.2.14), no gene assigned.
- 2-Dehydro-3-deoxy-D-galactonate 6-phosphate ⇌ Pyruvate + Glyceraldehyde3-phosphate in the cytosol. 2-dehydro-3-deoxy-D-galactonate-6-phosphate D-glyceraldehyde-3-phosphate-lyase (pyruvate-forming) (EC 4.1.2.55, 4.1.2.14), no gene assigned.
- (2R)-2-hydroxy-4-oxopentanedioate ⇌ Pyruvate + Glyoxalate in the cytosol. D-4-Hydroxy-2-oxoglutarate glyoxylate-lyase (EC 4.1.1.112, 4.1.1.3, 7.2.4.2), encoded by NC_017080_1_1843150_1844703.
- ATP + 2-keto-3-deoxygluconate → H+ + ADP + 2-Dehydro-3-deoxy-D-galactonate 6-phosphate in the cytosol. ATP:2-dehydro-3-deoxy-D-gluconate 6-phosphotransferase (EC 2.7.1.178, 2.7.1.45), encoded by NC_017080_1_3319311_3320360.